Lactobacillus rhamnosus strain Lrh13 (Tjmoutinho/Lactobacillus): Glycolysis / Gluconeogenesis
Organism: Lacticaseibacillus rhamnosus
23 reactions and 34 genes.
The model file names no subsystems; reactions are grouped by the subsystem or pathway that their identifiers have in BiGG, VMH, KEGG or MetaCyc, so a group may be only a fragment of its pathway.

1. ATP:oxaloacetate carboxy-lyase (transphosphorylating;phosphoenolpyruvate-forming), EC 4.1.1.49
   ATP + Oxaloacetate -> ADP + CO2 + Phosphoenolpyruvate  (cytosol)
   Genes: 47715_._168_._peg_._461

2. ITP:oxaloacetate carboxy-lyase (adding ITP; phosphoenolpyruvate-forming), EC 4.1.1.32
   Oxaloacetate + ITP <-> CO2 + Phosphoenolpyruvate + IDP  (cytosol)
   Genes: 47715_._168_._peg_._655

3. ATP:pyruvate 2-O-phosphotransferase, EC 2.7.1.40
   ATP + Pyruvate <-> ADP + Phosphoenolpyruvate + H+  (cytosol)
   Genes: 47715_._168_._peg_._1966

4. 2-phospho-D-glycerate hydro-lyase (phosphoenolpyruvate-forming), EC 4.2.1.11
   2-Phospho-D-glycerate <-> H2O + Phosphoenolpyruvate  (cytosol)
   Genes: 47715_._168_._peg_._102

5. Salicin 6-phosphate glucohydrolase, EC 3.2.1.86
   H2O + Salicin-6P -> beta-D-Glucose 6-phosphate + Saligenin  (cytosol)
   Genes: (47715_._168_._peg_._1087 or 47715_._168_._peg_._1221 or 47715_._168_._peg_._2511 or 47715_._168_._peg_._2631 or 47715_._168_._peg_._2930 or 47715_._168_._peg_._324) or (47715_._168_._peg_._1087 or 47715_._168_._peg_._1221 or 47715_._168_._peg_._2511 or 47715_._168_._peg_._2631 or 47715_._168_._peg_._2930 or 47715_._168_._peg_._324)

6. beta-D-Glucose 6-phosphate ketol-isomerase, EC 5.3.1.9
   beta-D-Glucose 6-phosphate <-> D-fructose-6-phosphate  (cytosol)
   Genes: 47715_._168_._peg_._474

7. ATP:beta-D-glucose 6-phosphotransferase, EC 2.7.1.1, 2.7.1.2
   ATP + beta-D-Glucose <-> ADP + H+ + beta-D-Glucose 6-phosphate  (cytosol)
   Genes: 47715_._168_._peg_._688

8. alpha-D-Glucose 6-phosphate ketol-isomerase, EC 5.1.3.15, 5.3.1.9
   D-glucose-6-phosphate <-> beta-D-Glucose 6-phosphate  (cytosol)
   Genes: 47715_._168_._peg_._474

9. D-Glyceraldehyde-3-phosphate:NAD+ oxidoreductase(phosphorylating), EC 1.2.1.12, 1.2.1.59
   NAD + Phosphate + Glyceraldehyde3-phosphate <-> NADH + H+ + 1,3-Bisphospho-D-glycerate  (cytosol)
   Genes: 47715_._168_._peg_._99

10. ATP:3-phospho-D-glycerate 1-phosphotransferase, EC 2.7.2.3
   ATP + 3-Phosphoglycerate <-> ADP + 1,3-Bisphospho-D-glycerate  (cytosol)
   Genes: 47715_._168_._peg_._100

11. 3-phospho-D-glycerate 1,2-phosphomutase, EC 5.4.2.1, 5.4.2.4
   H+ + 1,3-Bisphospho-D-glycerate <-> DPG  (cytosol)
   Genes: 47715_._168_._peg_._80

12. GTP:oxaloacetate carboxy-lyase (adding GTP;phosphoenolpyruvate-forming), EC 4.1.1.32
   Oxaloacetate + GTP -> CO2 + GDP + Phosphoenolpyruvate  (cytosol)
   Genes: 47715_._168_._peg_._655

13. (S)-Lactate:NAD+ oxidoreductase, EC 1.1.1.27
   NAD + L-Lactate <-> NADH + Pyruvate + H+  (cytosol)
   Genes: (47715_._168_._peg_._1308 or 47715_._168_._peg_._1406 or 47715_._168_._peg_._2164 or 47715_._168_._peg_._804) or (47715_._168_._peg_._1308 or 47715_._168_._peg_._1406 or 47715_._168_._peg_._2164 or 47715_._168_._peg_._804)

14. pyruvate:thiamin diphosphate acetaldehydetransferase (decarboxylating), EC 1.2.4.1, 2.2.1.6, 4.1.1.1
   Pyruvate + TPP + H+ -> CO2 + 2-Hydroxyethyl-ThPP  (cytosol)
   Genes: 47715_._168_._peg_._2221 or (47715_._168_._peg_._1402 and 47715_._168_._peg_._1403)

15. 2-(alpha-Hydroxyethyl)thiamine diphosphate:lipoamide, EC 1.2.4.1
   Lipoamide + 2-Hydroxyethyl-ThPP <-> TPP + S-Acetyldihydrolipoamide  (cytosol)
   Genes: 47715_._168_._peg_._1402 and 47715_._168_._peg_._1403

16. acetyl-CoA:enzyme N6-(dihydrolipoyl)lysine S-acetyltransferase, EC 2.3.1.12
   Acetyl-CoA + Dihydrolipoamide <-> CoA + S-Acetyldihydrolipoamide  (cytosol)
   Genes: 47715_._168_._peg_._1404

17. D-glyceraldehyde-3-phosphate aldose-ketose-isomerase, EC 5.3.1.1
   Glyceraldehyde3-phosphate <-> Glycerone-phosphate  (cytosol)
   Genes: 47715_._168_._peg_._1558 or 47715_._168_._peg_._101

18. D-Glucose-1-phosphate:D-glucose-1-phosphate 6-phosphotransferase, EC 2.7.1.41
   2 H+ + 2 Glucose-1-phosphate <-> D-Glucose + alpha-D-glucose-1,6-biphosphate  (cytosol)
   Genes: 47715_._168_._peg_._1731 or 47715_._168_._peg_._1738

19. D-glucose 1-epimerase, EC 5.1.3.3
   D-Glucose <-> beta-D-Glucose  (cytosol)
   Genes: 47715_._168_._peg_._2800 or 47715_._168_._peg_._430

20. Arbutin 6-phosphate glucohydrolase, EC 3.2.1.86
   H2O + Arbutin-6P -> Quinol + beta-D-Glucose 6-phosphate  (cytosol)
   Genes: (47715_._168_._peg_._1087 or 47715_._168_._peg_._1221 or 47715_._168_._peg_._2511 or 47715_._168_._peg_._2631 or 47715_._168_._peg_._2930 or 47715_._168_._peg_._324) or (47715_._168_._peg_._1087 or 47715_._168_._peg_._1221 or 47715_._168_._peg_._2511 or 47715_._168_._peg_._2631 or 47715_._168_._peg_._2930 or 47715_._168_._peg_._324)

21. 2-Phospho-D-glycerate 2,3-phosphomutase, EC 5.4.2.1, 5.4.2.11, 5.4.2.12
   2-Phospho-D-glycerate <-> 3-Phosphoglycerate  (cytosol)
   Genes: 47715_._168_._peg_._2524 or 47715_._168_._peg_._282

22. Ethanol:NAD+ oxidoreductase, EC 1.1.1.1, 1.1.1.71
   NAD + Ethanol <-> NADH + H+ + Acetaldehyde  (cytosol)
   Genes: (47715_._168_._peg_._1203 or 47715_._168_._peg_._1496) or (47715_._168_._peg_._1203 or 47715_._168_._peg_._1496)

23. alpha-D-Glucose 1-phosphate 1,6-phosphomutase, EC 5.4.2.2, 5.4.2.5
   Glucose-1-phosphate <-> D-glucose-6-phosphate  (cytosol)
   Genes: 47715_._168_._peg_._112